A KEGG organism pathway
Organism: Bemisia tabaci (sweet potato whitefly) (Eukaryotes > Animals > Insects > other Insecta)
Genes are placed on KEGG's reference pathway by orthology. The organism may not use every step.

Reaction sequence 1:
Step 1: beta-D-Glucose 6-phosphate => D-Glucono-1,5-lactone 6-phosphate. beta-D-Glucose 6-phosphate + NADP+ <=> D-Glucono-1,5-lactone 6-phosphate + NADPH + H+ (R02736, EC 1.1.1.363, 1.1.1.49). Catalysed by glucose-6-phosphate 1-dehydrogenase: Zw (109031195). Alternatively: beta-D-Glucose 6-phosphate + NAD+ <=> D-Glucono-1,5-lactone 6-phosphate + NADH + H+ (R10907, EC 1.1.1.363). Catalysed by glucose-6-phosphate 1-dehydrogenase: Zw.
Step 2: D-Glucono-1,5-lactone 6-phosphate => 6-Phospho-D-gluconate. D-Glucono-1,5-lactone 6-phosphate + H2O <=> 6-Phospho-D-gluconate (R02035, EC 3.1.1.31). Catalysed by 6-phosphogluconolactonase: Pgls (109044621).
Step 3: 6-Phospho-D-gluconate => D-Ribulose 5-phosphate. 6-Phospho-D-gluconate + NADP+ <=> D-Ribulose 5-phosphate + CO2 + NADPH + H+ (R01528, EC 1.1.1.44). Catalysed by 6-phosphogluconate dehydrogenase: Pgd (109039608). Alternatively: 6-Phospho-D-gluconate + NAD+ <=> D-Ribulose 5-phosphate + CO2 + NADH + H+ (R10221, EC 1.1.1.343). Catalysed by 6-phosphogluconate dehydrogenase: Pgd.
Step 4: D-Ribulose 5-phosphate <=> D-Xylulose 5-phosphate (R01529, EC 5.1.3.1). Catalysed by ribulose-phosphate 3-epimerase: Rpe (109036106).
Step 5: From the product of step 3: D-Ribulose 5-phosphate <=> D-Ribose 5-phosphate. D-Ribose 5-phosphate <=> D-Ribulose 5-phosphate (R01056, EC 5.3.1.6). Catalysed by ribose 5-phosphate isomerase A: Rpi (109044779).
Step 6: D-Ribose 5-phosphate + D-Xylulose 5-phosphate <=> Sedoheptulose 7-phosphate + D-Glyceraldehyde 3-phosphate. Sedoheptulose 7-phosphate + D-Glyceraldehyde 3-phosphate <=> D-Ribose 5-phosphate + D-Xylulose 5-phosphate (R01641, EC 2.2.1.1). Catalysed by transketolase: 109032197.
Step 7: Sedoheptulose 7-phosphate + D-Glyceraldehyde 3-phosphate <=> D-Erythrose 4-phosphate + D-Fructose 6-phosphate (R08575, EC 2.2.1.2). Catalysed by transaldolase: Taldo (109030994).
Step 8: D-Erythrose 4-phosphate + D-Xylulose 5-phosphate <=> D-Fructose 6-phosphate + D-Glyceraldehyde 3-phosphate. D-Fructose 6-phosphate + D-Glyceraldehyde 3-phosphate <=> D-Erythrose 4-phosphate + D-Xylulose 5-phosphate (R01067, EC 2.2.1.1). Catalysed by transketolase: 109032197.
Step 9: D-Fructose 6-phosphate <=> alpha-D-Glucose 6-phosphate. alpha-D-Glucose 6-phosphate <=> D-Fructose 6-phosphate (R13199, EC 5.3.1.9). Catalysed by glucose-6-phosphate isomerase: 109037018.
Step 10: alpha-D-Glucose 6-phosphate <=> beta-D-Glucose 6-phosphate (R02739, EC 5.3.1.9). Catalysed by glucose-6-phosphate isomerase: 109037018.

Reaction sequence 2:
Step 1: alpha-D-Glucose => alpha-D-Glucose 6-phosphate. ATP + alpha-D-Glucose <=> ADP + alpha-D-Glucose 6-phosphate (R01786, EC 2.7.1.1). Catalysed by hexokinase: 109038565, Hex-A (109039568). Alternatively: alpha-D-Glucose + ADP <=> alpha-D-Glucose 6-phosphate + AMP (R09085, EC 2.7.1.147). Catalysed by ADP-dependent glucokinase: 109044175.
Step 2: alpha-D-Glucose 6-phosphate <=> D-Fructose 6-phosphate. Reaction R13199 (109037018), as in step 9 of reaction sequence 1.
Step 3: D-Fructose 6-phosphate => D-Fructose 1,6-bisphosphate. ATP + D-Fructose 6-phosphate <=> ADP + D-Fructose 1,6-bisphosphate (R00756, EC 2.7.1.11). Catalysed by 6-phosphofructokinase 1: Pfk (109031178).
Step 4: D-Fructose 1,6-bisphosphate <=> Glycerone phosphate + D-Glyceraldehyde 3-phosphate (R01068, EC 4.1.2.13). Catalysed by fructose-bisphosphate aldolase, class I: Ald1 (109029808).
Step 5: Glycerone phosphate <=> D-Glyceraldehyde 3-phosphate. D-Glyceraldehyde 3-phosphate <=> Glycerone phosphate (R01015, EC 5.3.1.1). Catalysed by triosephosphate isomerase (TIM): Tpi (109031093).
Step 6: D-Glyceraldehyde 3-phosphate <=> 3-Phospho-D-glyceroyl phosphate. D-Glyceraldehyde 3-phosphate + Orthophosphate + NAD+ <=> 3-Phospho-D-glyceroyl phosphate + NADH + H+ (R01061, EC 1.2.1.12). Catalysed by glyceraldehyde 3-phosphate dehydrogenase (phosphorylating): 109042441.
Step 7: 3-Phospho-D-glyceroyl phosphate <=> 3-Phospho-D-glycerate. ATP + 3-Phospho-D-glycerate <=> ADP + 3-Phospho-D-glyceroyl phosphate (R01512, EC 2.7.2.3). Catalysed by phosphoglycerate kinase: Pgk (109032006).
Step 8: 3-Phospho-D-glycerate <=> 2-Phospho-D-glycerate. 2-Phospho-D-glycerate <=> 3-Phospho-D-glycerate (R01518, EC 5.4.2.11). Catalysed by 2,3-bisphosphoglycerate-dependent phosphoglycerate mutase: Pglym78 (109035417).
Step 9: 2-Phospho-D-glycerate <=> Phosphoenolpyruvate. 2-Phospho-D-glycerate <=> Phosphoenolpyruvate + H2O (R00658, EC 4.2.1.11). Catalysed by enolase 1/2/3: Eno (109035910).
Step 10: Phosphoenolpyruvate => Pyruvate. ATP + Pyruvate <=> ADP + Phosphoenolpyruvate (R00200, EC 2.7.1.40). Catalysed by pyruvate kinase: 109034212.

Reaction sequence 3:
Step 1: Acetyl-CoA + Oxaloacetate <=> Citrate. Citrate + CoA <=> Acetyl-CoA + H2O + Oxaloacetate (R00351, EC 2.3.3.1). Catalysed by citrate synthase: kdn (109031517).
Step 2: Citrate => Isocitrate. Citrate <=> cis-Aconitate + H2O (R01325, EC 4.2.1.3). Catalysed by aconitate hydratase: 109030362, 109044540. Then: Isocitrate <=> cis-Aconitate + H2O (R01900, EC 4.2.1.3). Catalysed by aconitate hydratase: 109030362, 109044540. Alternatively: Citrate <=> Isocitrate (R01324, EC 4.2.1.3). Catalysed by aconitate hydratase: 109030362, 109044540.
Step 3: Isocitrate => 2-Oxoglutarate. Isocitrate + NADP+ <=> Oxalosuccinate + NADPH + H+ (R01899, EC 1.1.1.42). Catalysed by isocitrate dehydrogenase: Idh (109030876), 109034397. Then: Oxalosuccinate <=> 2-Oxoglutarate + CO2 (R00268, EC 1.1.1.42). Catalysed by isocitrate dehydrogenase: Idh, 109034397. Alternatively: Isocitrate + NADP+ <=> 2-Oxoglutarate + CO2 + NADPH + H+ (R00267, EC 1.1.1.42). Catalysed by isocitrate dehydrogenase: Idh, 109034397. Alternatively: Isocitrate + NAD+ <=> 2-Oxoglutarate + CO2 + NADH + H+ (R00709, EC 1.1.1.41). Catalysed by isocitrate dehydrogenase (NAD+): Idh3g (109031750), Idh3a (109039597), Idh3b (109039914).
Step 4: 2-Oxoglutarate + Enzyme N6-(lipoyl)lysine => [Dihydrolipoyllysine-residue succinyltransferase] S-succinyldihydrolipoyllysine. 2-Oxoglutarate + Thiamin diphosphate <=> 3-Carboxy-1-hydroxypropyl-ThPP + CO2 (R00621, EC 1.2.4.2). Catalysed by 2-oxoglutarate dehydrogenase E1 component: Ogdh (109043293). Then: 3-Carboxy-1-hydroxypropyl-ThPP + Enzyme N6-(lipoyl)lysine <=> [Dihydrolipoyllysine-residue succinyltransferase] S-succinyldihydrolipoyllysine + Thiamin diphosphate (R03316, EC 1.2.4.2). Catalysed by 2-oxoglutarate dehydrogenase E1 component: Ogdh. Alternatively: 2-Oxoglutarate + Enzyme N6-(lipoyl)lysine <=> [Dihydrolipoyllysine-residue succinyltransferase] S-succinyldihydrolipoyllysine + CO2 (R01700, EC 1.2.4.2). Catalysed by 2-oxoglutarate dehydrogenase E1 component: Ogdh.
Step 5: [Dihydrolipoyllysine-residue succinyltransferase] S-succinyldihydrolipoyllysine => Succinyl-CoA + Enzyme N6-(dihydrolipoyl)lysine. Succinyl-CoA + Enzyme N6-(dihydrolipoyl)lysine <=> CoA + [Dihydrolipoyllysine-residue succinyltransferase] S-succinyldihydrolipoyllysine (R02570, EC 2.3.1.61). Catalysed by 2-oxoglutarate dehydrogenase E2 component (dihydrolipoamide succinyltransferase): 109034218.
Step 6: Enzyme N6-(dihydrolipoyl)lysine => Enzyme N6-(lipoyl)lysine. Enzyme N6-(dihydrolipoyl)lysine + NAD+ <=> Enzyme N6-(lipoyl)lysine + NADH + H+ (R07618, EC 1.8.1.4). Catalysed by dihydrolipoyl dehydrogenase: 109032698.
Step 7: Succinyl-CoA <=> Succinate. GTP + Succinate + CoA <=> GDP + Orthophosphate + Succinyl-CoA (R00432, EC 6.2.1.4). Catalysed by succinyl-CoA synthetase alpha subunit: Scsalpha1 (109044699); succinyl-CoA synthetase beta subunit: ScsbetaG (109040438), ScsbetaA (109044308). Alternatively: ITP + Succinate + CoA <=> IDP + Orthophosphate + Succinyl-CoA (R00727, EC 6.2.1.4). Catalysed by succinyl-CoA synthetase alpha subunit: Scsalpha1; succinyl-CoA synthetase beta subunit: ScsbetaG, ScsbetaA.
Step 8: Succinate <=> Fumarate. Quinone + Succinate <=> Hydroquinone + Fumarate (R02164, EC 1.3.5.1). Catalysed by succinate dehydrogenase (ubiquinone) flavoprotein subunit: SdhA (109044150); succinate dehydrogenase (ubiquinone) iron-sulfur subunit: SdhB (109038302); succinate dehydrogenase (ubiquinone) cytochrome b560 subunit: 109031407; succinate dehydrogenase (ubiquinone) membrane anchor subunit: SdhD (109037674).
Step 9: Fumarate <=> (S)-Malate. (S)-Malate <=> Fumarate + H2O (R01082, EC 4.2.1.2). Catalysed by fumarate hydratase, class II: 109044214.
Step 10: (S)-Malate <=> Oxaloacetate. (S)-Malate + NAD+ <=> Oxaloacetate + NADH + H+ (R00342, EC 1.1.1.37). Catalysed by malate dehydrogenase: Mdh1 (109032252); malate dehydrogenase: Mdh2 (109035578).

Reaction sequence 4:
Step 1: Propanoyl-CoA => Propenoyl-CoA. Electron-transferring flavoprotein + Propanoyl-CoA <=> Reduced electron-transferring flavoprotein + Propenoyl-CoA (R04432, EC 1.3.8.1). Catalysed by butyryl-CoA dehydrogenase: Arc42 (109039783). Alternatively: Propanoyl-CoA + Oxygen <=> Propenoyl-CoA + Hydrogen peroxide (R12356, EC 1.3.3.6). Catalysed by acyl-CoA oxidase: 109035125, 109036669, ACOX1 (109038660).
Step 2: Propenoyl-CoA => 3-Hydroxypropionyl-CoA. 3-Hydroxypropionyl-CoA <=> Propenoyl-CoA + H2O (R03045, EC 4.2.1.17). Catalysed by enoyl-CoA hydratase: 109038129.
Step 3: 3-Hydroxypropionyl-CoA => 3-Hydroxypropanoate. 3-Hydroxypropanoate + CoA <=> 3-Hydroxypropionyl-CoA + H2O (R03158, EC 3.1.2.4). Catalysed by 3-hydroxyisobutyryl-CoA hydrolase: Hibch (109039476).
Step 4: 3-Hydroxypropanoate => 3-Oxopropanoate. 3-Hydroxypropanoate + NAD+ <=> 3-Oxopropanoate + NADH + H+ (R01608, EC 1.1.1.59). Catalysed by 3-hydroxyisobutyrate/3-hydroxypropionate dehydrogenase: 109036117.
Step 5: 3-Oxopropanoate => Acetyl-CoA. 3-Oxopropanoate + CoA + NAD+ <=> Acetyl-CoA + CO2 + NADH + H+ (R00705, EC 1.2.1.18, 1.2.1.27). Catalysed by malonate-semialdehyde dehydrogenase (acetylating) / methylmalonate-semialdehyde dehydrogenase: 109035339. Alternatively: 3-Oxopropanoate + CoA + NADP+ <=> Acetyl-CoA + CO2 + NADPH + H+ (R00706, EC 1.2.1.18). Catalysed by malonate-semialdehyde dehydrogenase (acetylating) / methylmalonate-semialdehyde dehydrogenase: 109035339.

Reaction sequence 5:
Step 1: Glycine + Lipoylprotein <=> [Protein]-S8-aminomethyldihydrolipoyllysine + CO2 (R03425, EC 1.4.4.2). Catalysed by glycine cleavage system P protein (glycine dehydrogenase): 109039911.
Step 2: [Protein]-S8-aminomethyldihydrolipoyllysine + Tetrahydrofolate <=> Dihydrolipoylprotein + 5,10-Methylenetetrahydrofolate + Ammonia (R04125, EC 2.1.2.10). Catalysed by glycine cleavage system T protein (aminomethyltransferase): 109043244.
Step 3: Dihydrolipoylprotein => Lipoylprotein. Dihydrolipoylprotein + NAD+ <=> Lipoylprotein + NADH + H+ (R03815, EC 1.8.1.4). Catalysed by dihydrolipoyl dehydrogenase: 109032698.
Step 4: From the substrate of step 2: Glycine + Tetrahydrofolate => Ammonia + 5,10-Methylenetetrahydrofolate. Glycine + Tetrahydrofolate + NAD+ <=> 5,10-Methylenetetrahydrofolate + Ammonia + CO2 + NADH + H+ (R01221, EC 1.4.1.27). Catalysed by glycine cleavage system P protein (glycine dehydrogenase): 109039911; dihydrolipoyl dehydrogenase: 109032698; glycine cleavage system T protein (aminomethyltransferase): 109043244; glycine cleavage system H protein: ppl (109044406).

Reaction sequence 6:
Step 1: 3-Phospho-D-glycerate => 3-Phosphonooxypyruvate. 3-Phospho-D-glycerate + NAD+ <=> 3-Phosphonooxypyruvate + NADH + H+ (R01513, EC 1.1.1.95). Catalysed by D-3-phosphoglycerate dehydrogenase / 2-oxoglutarate reductase: 109030168.
Step 2: 3-Phosphonooxypyruvate => O-Phospho-L-serine. O-Phospho-L-serine + 2-Oxoglutarate <=> 3-Phosphonooxypyruvate + L-Glutamate (R04173, EC 2.6.1.52). Catalysed by phosphoserine aminotransferase: 109037574.
Step 3: O-Phospho-L-serine => L-Serine. O-Phospho-L-serine + H2O <=> L-Serine + Orthophosphate (R00582, EC 3.1.3.3). Catalysed by phosphoserine phosphatase: 109038386.

Reaction sequence 7 (genes listed for only part of it):
Step 1: CO2 + D-Ribulose 1,5-bisphosphate => 3-Phospho-D-glycerate. Reaction R00024. No gene is listed for this step.
Step 2: 3-Phospho-D-glycerate <=> 3-Phospho-D-glyceroyl phosphate. Reaction R01512 (Pgk), as in step 7 of reaction sequence 2.
Step 3: 3-Phospho-D-glyceroyl phosphate <=> D-Glyceraldehyde 3-phosphate. Reaction R01061 (109042441), as in step 6 of reaction sequence 2.
Step 4: D-Glyceraldehyde 3-phosphate <=> Glycerone phosphate. Reaction R01015 (Tpi), as in step 5 of reaction sequence 2.
Step 5: D-Glyceraldehyde 3-phosphate + Glycerone phosphate <=> D-Fructose 1,6-bisphosphate. Reaction R01068 (Ald1), as in step 4 of reaction sequence 2.
Step 6: D-Fructose 1,6-bisphosphate => D-Fructose 6-phosphate. D-Fructose 1,6-bisphosphate + H2O <=> D-Fructose 6-phosphate + Orthophosphate (R00762, EC 3.1.3.11). Catalysed by fructose-1,6-bisphosphatase I: fbp (109040791).
Step 7: D-Fructose 6-phosphate + D-Glyceraldehyde 3-phosphate <=> D-Erythrose 4-phosphate + D-Xylulose 5-phosphate. Reaction R01067 (109032197), as in step 8 of reaction sequence 1.
Step 8: D-Erythrose 4-phosphate + Glycerone phosphate => Sedoheptulose 1,7-bisphosphate. Sedoheptulose 1,7-bisphosphate <=> Glycerone phosphate + D-Erythrose 4-phosphate (R01829, EC 4.1.2.13). Catalysed by fructose-bisphosphate aldolase, class I: Ald1.
Step 9: From the product of step 7: D-Erythrose 4-phosphate + D-Fructose 6-phosphate <=> Sedoheptulose 7-phosphate + D-Glyceraldehyde 3-phosphate. Reaction R08575 (Taldo), as in step 7 of reaction sequence 1.
Step 10: From the product of step 8: Sedoheptulose 1,7-bisphosphate => Sedoheptulose 7-phosphate. Reaction R01845. No gene is listed for this step.
Step 11: Sedoheptulose 7-phosphate + D-Glyceraldehyde 3-phosphate <=> D-Ribose 5-phosphate + D-Xylulose 5-phosphate. Reaction R01641 (109032197), as in step 6 of reaction sequence 1.
Step 12: D-Ribose 5-phosphate <=> D-Ribulose 5-phosphate. Reaction R01056 (Rpi), as in step 5 of reaction sequence 1.
Step 13: From the product of step 11: D-Xylulose 5-phosphate <=> D-Ribulose 5-phosphate. Reaction R01529 (Rpe), as in step 4 of reaction sequence 1.
Step 14: D-Ribulose 5-phosphate => D-Ribulose 1,5-bisphosphate. Reaction R01523. No gene is listed for this step.

Reaction sequence 8 (genes listed for only part of it):
Step 1: D-Ribulose 1,5-bisphosphate => 2-Phosphoglycolate + 3-Phospho-D-glycerate. Reaction R03140. No gene is listed for this step.
Step 2: 2-Phosphoglycolate => Glycolate. 2-Phosphoglycolate + H2O <=> Glycolate + Orthophosphate (R01334, EC 3.1.3.18). Catalysed by phosphoglycolate phosphatase: 109042713.
Step 3: Glycolate + Oxygen <=> Glyoxylate + Hydrogen peroxide (R00475, EC 1.1.3.15). Catalysed by (S)-2-hydroxy-acid oxidase: 109037622, Hao (109039453).
Step 4: Hydrogen peroxide => Oxygen. 2 Hydrogen peroxide <=> Oxygen + 2 H2O (R00009, EC 1.11.1.6). Catalysed by catalase: 109031096, 109031115, 109035082, 109036552, Cat (109044575).
Step 5: From the product of step 3: Glyoxylate + L-Glutamate => 2-Oxoglutarate + Glycine. Glycine + 2-Oxoglutarate <=> Glyoxylate + L-Glutamate (R00372, EC 2.6.1.44). Catalysed by alanine-glyoxylate transaminase / (R)-3-amino-2-methylpropionate-pyruvate transaminase: 109036563.
  Alternative to step 5: Glyoxylate => Glycine. L-Alanine + Glyoxylate <=> Pyruvate + Glycine (R00369, EC 2.6.1.44). Catalysed by alanine-glyoxylate transaminase / (R)-3-amino-2-methylpropionate-pyruvate transaminase: 109036563.
Step 6: Glycine => L-Serine. 5,10-Methylenetetrahydrofolate + Glycine + H2O <=> Tetrahydrofolate + L-Serine (R00945, EC 2.1.2.1). Catalysed by glycine hydroxymethyltransferase: Shmt (109035477), 109039511.
Step 7: L-Serine + Glyoxylate => Hydroxypyruvate + Glycine. Reaction R00588. No gene is listed for this step.
Step 8: Hydroxypyruvate => D-Glycerate. Reaction R01388 or R01392. No gene is listed for this step.
Step 9: D-Glycerate => 3-Phospho-D-glycerate. Reaction R01514. No gene is listed for this step.
Step 10: From the product of step 7: Glycine => Ammonia. Reaction R01221 (109039911, 109032698, 109043244, ppl), as in step 4 of reaction sequence 5.

Further reactions:
  Propanoyl-CoA => (S)-Methylmalonyl-CoA. ATP + Propanoyl-CoA + HCO3- <=> ADP + Orthophosphate + (S)-Methylmalonyl-CoA (R01859, EC 6.4.1.3). Catalysed by propionyl-CoA carboxylase alpha subunit: 109035230; propionyl-CoA carboxylase beta subunit: 109042036, 109042041.
  Crotonoyl-CoA <=> (S)-3-Hydroxybutanoyl-CoA. (S)-3-Hydroxybutanoyl-CoA <=> Crotonoyl-CoA + H2O (R03026, EC 4.2.1.17). Catalysed by enoyl-CoA hydratase: 109038129.
  Acetoacetyl-CoA <=> Acetyl-CoA. 2 Acetyl-CoA <=> CoA + Acetoacetyl-CoA (R00238, EC 2.3.1.9). Catalysed by acetyl-CoA C-acetyltransferase: 109030380, Acat1 (109031321), 109035957.
  Pyruvate => Oxaloacetate. ATP + Pyruvate + HCO3- <=> ADP + Orthophosphate + Oxaloacetate (R00344, EC 6.4.1.1). Catalysed by pyruvate carboxylase: PCB (109029627).
  D-Glycerate => 2-Phospho-D-glycerate. D-Glycerate + ATP <=> 2-Phospho-D-glycerate + ADP (R08572, EC 2.7.1.165). Catalysed by glycerate 2-kinase: 109030537.
  Oxaloacetate <=> L-Aspartate. L-Aspartate + 2-Oxoglutarate <=> Oxaloacetate + L-Glutamate (R00355, EC 2.6.1.1). Catalysed by aspartate aminotransferase, cytoplasmic: Got1 (109029989), 109044592, 109044593; aspartate aminotransferase, mitochondrial: Got2 (109033438).
  Pyruvate <=> L-Alanine. L-Alanine + 2-Oxoglutarate <=> Pyruvate + L-Glutamate (R00258, EC 2.6.1.2). Catalysed by alanine transaminase: 109043435, 109043491.
  Acetate => Acetyl-CoA. ATP + Acetate + CoA <=> AMP + Diphosphate + Acetyl-CoA (R00235, EC 6.2.1.1). Catalysed by acetyl-CoA synthetase: AcCoAS (109044506).
  (S)-Malate <=> Pyruvate + CO2. (S)-Malate + NADP+ <=> Pyruvate + CO2 + NADPH + H+ (R00216, EC 1.1.1.40). Catalysed by malate dehydrogenase (oxaloacetate-decarboxylating)(NADP+): 109042573, 109042599.
  D-Ribose 5-phosphate <=> 5-Phospho-alpha-D-ribose 1-diphosphate. ATP + D-Ribose 5-phosphate <=> AMP + 5-Phospho-alpha-D-ribose 1-diphosphate (R01049, EC 2.7.6.1). Catalysed by ribose-phosphate pyrophosphokinase: Prps (109030737).
  2-Oxoglutarate <=> L-Glutamate. L-Glutamate + NADP+ + H2O <=> 2-Oxoglutarate + Ammonia + NADPH + H+ (R00248, EC 1.4.1.3). Catalysed by glutamate dehydrogenase (NAD(P)+): Gdh (109040011).
  Pyruvate => Acetyl-CoA. Pyruvate + CoA + NAD+ <=> Acetyl-CoA + CO2 + NADH + H+ (R00209, EC 1.2.1.104). Catalysed by pyruvate dehydrogenase E1 component subunit alpha: 109036277, 109037445; pyruvate dehydrogenase E1 component subunit beta: Pdhb (109037667); dihydrolipoyl dehydrogenase: 109032698; pyruvate dehydrogenase E2 component (dihydrolipoyllysine-residue acetyltransferase): 109032936, muc (109036647).
  Butanoyl-CoA => Crotonoyl-CoA. Butanoyl-CoA + FAD <=> FADH2 + Crotonoyl-CoA (R01175, EC 1.3.3.6, 1.3.8.1). Catalysed by acyl-CoA oxidase: 109035125, 109036669, ACOX1; butyryl-CoA dehydrogenase: Arc42.
  2-Oxoglutarate => Succinyl-CoA. 2-Oxoglutarate + CoA + NAD+ <=> Succinyl-CoA + CO2 + NADH + H+ (R08549, EC 1.2.1.105). Catalysed by 2-oxoglutarate dehydrogenase E1 component: Ogdh; dihydrolipoyl dehydrogenase: 109032698; 2-oxoglutarate dehydrogenase E2 component (dihydrolipoamide succinyltransferase): 109034218.
  alpha-D-Glucose 6-phosphate <=> beta-D-Fructose 6-phosphate (R02740, EC 5.3.1.9). Catalysed by glucose-6-phosphate isomerase: 109037018.
  L-Serine => Ammonia + Pyruvate. L-Serine <=> Pyruvate + Ammonia (R00220, EC 4.3.1.19). Catalysed by threonine dehydratase: Srr (109034054).
  Formaldehyde => Formate. S-Formylglutathione + H2O <=> Formate + Glutathione (R00527, EC 3.1.2.12). Catalysed by S-formylglutathione hydrolase: 109033022.
  Formaldehyde => Formate. S-(Hydroxymethyl)glutathione + NAD+ <=> S-Formylglutathione + NADH + H+ (R06983, EC 1.1.1.284). Catalysed by S-(hydroxymethyl)glutathione dehydrogenase / alcohol dehydrogenase: Fdh (109037513).
  D-Glucono-1,5-lactone => D-Gluconic acid. D-Glucono-1,5-lactone + H2O <=> D-Gluconic acid (R01519, EC 3.1.1.17). Catalysed by gluconolactonase: 109034181, 109034190, 109038207, 109039019, 109040455, 109042235.

The pathway described above: Carbon metabolism - Bemisia tabaci (sweet potato whitefly)
KEGG pathway btab01200
Class: Pathway map

Modules complete in this genome:
  Serine biosynthesis, glycerate-3P => serine (M00020)
  Citrate cycle, first carbon oxidation, oxaloacetate => 2-oxoglutarate (M00010)
  Citrate cycle, second carbon oxidation, 2-oxoglutarate => oxaloacetate (M00011)
  Glycolysis, core module involving three-carbon compounds (M00002)
  Pentose phosphate pathway (Pentose phosphate cycle) (M00004)
  PRPP biosynthesis, ribose-5P => PRPP (M00005)
  Pentose phosphate pathway, oxidative phase, glucose-6P => ribulose-5P (M00006)
  Glycolysis (Embden-Meyerhof pathway), glucose => pyruvate (M00001)
  Pentose phosphate pathway, non-oxidative phase, fructose-6P => ribose-5P (M00007)
  Citrate cycle (TCA cycle, Krebs cycle) (M00009)
  Malonate semialdehyde pathway, propanoyl-CoA => acetyl-CoA (M00013)
  Glycine cleavage system (M00621)
  Pyruvate oxidation, pyruvate => acetyl-CoA (M00307)
